One subsystem of bin_2_unicycler (gzampieri/coco_paper), a genome-scale metabolic model of an organism or community that the file does not name: 11 reactions and 11 genes.
The model file names no subsystems; reactions are grouped by the subsystem or pathway that their identifiers have in BiGG, VMH, KEGG or MetaCyc, so a group may be only a fragment of its pathway.

reaction | equation | compartment | EC | gene rule | PMID
Beta-D-Glucose-6-phosphate NADP+ 1-oxoreductase | NADP+ + Beta D glucose 6 phosphate => 6-phospho-D-glucono-1,5-lactone + H+ + NADPH | cytosol | 1.1.1.49 | bin_2_unicycler__33_6 | -
Glucose 6-phosphate dehydrogenase | D-Glucose 6-phosphate + NADP+ <=> 6-phospho-D-glucono-1,5-lactone + H+ + NADPH | cytosol | 1.1.1.49 | bin_2_unicycler__2_216 or bin_2_unicycler__33_6 | -
6-phosphogluconolactonase | 6-phospho-D-glucono-1,5-lactone + H2O => 6-Phospho-D-gluconate + H+ | cytosol | 3.1.1.31 | bin_2_unicycler__26_5 | -
Phosphogluconate dehydrogenase | 6-Phospho-D-gluconate + NADP+ => CO2 + NADPH + D-Ribulose 5-phosphate | cytosol | 1.1.1.44 | bin_2_unicycler__2_215 | -
Ribulose 5-phosphate 3-epimerase | D-Ribulose 5-phosphate <=> D-Xylulose 5-phosphate | cytosol | 5.1.3.1 | bin_2_unicycler__11_38 | -
Transketolase | Alpha-D-Ribose 5-phosphate + D-Xylulose 5-phosphate <=> Glyceraldehyde 3-phosphate + Sedoheptulose 7-phosphate | cytosol | 2.2.1.1 | bin_2_unicycler__16_58 or bin_2_unicycler__3_104 or bin_2_unicycler__4_18 or (bin_2_unicycler__3_104 and bin_2_unicycler__4_17) | -
Transketolase | D-Erythrose 4-phosphate + D-Xylulose 5-phosphate <=> D-Fructose 6-phosphate + Glyceraldehyde 3-phosphate | cytosol | 2.2.1.1 | bin_2_unicycler__16_58 or bin_2_unicycler__3_104 or bin_2_unicycler__4_18 or (bin_2_unicycler__3_104 and bin_2_unicycler__4_17) | -
Phosphofructokinase (s7p) | ATP + Sedoheptulose 7-phosphate => ADP + H+ + Sedoheptulose 1,7-bisphosphate | cytosol | 2.7.1.11 | bin_2_unicycler__14_32 | -
Sedoheptulose 1,7-bisphosphate D-glyceraldehyde-3-phosphate-lyase | Sedoheptulose 1,7-bisphosphate <=> Dihydroxyacetone phosphate + D-Erythrose 4-phosphate | cytosol | 4.1.2.13 | - | -
Sedoheptulose-bisphosphatase | H2O + Sedoheptulose 1,7-bisphosphate => Phosphate + Sedoheptulose 7-phosphate | cytosol | 3.1.3.37 | - | -
Ribose-5-phosphate isomerase | Alpha-D-Ribose 5-phosphate <=> D-Ribulose 5-phosphate | cytosol | 5.3.1.6 | bin_2_unicycler__11_10 | -

Genes: bin_2_unicycler__33_6, bin_2_unicycler__2_216, bin_2_unicycler__2_215, bin_2_unicycler__14_32, bin_2_unicycler__26_5, bin_2_unicycler__11_38, bin_2_unicycler__11_10, bin_2_unicycler__16_58, bin_2_unicycler__3_104, bin_2_unicycler__4_18, bin_2_unicycler__4_17

Subsystem: Pentose phosphate pathway